One subsystem of Path2Models BMID000000141584, a genome-scale metabolic model of Bacillus thuringiensis subsp. finitimus (strain YBT-020): 25 reactions and 30 genes.
The model assigns no subsystems; reactions are grouped by the KEGG pathway of their KEGG reaction, so a group may be only a fragment of its pathway. Arrows are two-way because the pipeline did not curate directions.

- H2O + cis-aconitate(3-) ⇌ isocitrate(3-) in the intracellular. isocitrate hydro-lyase (cis-aconitate-forming) (EC 4.2.1.3), encoded by YBT020_17720.
- isocitrate(3-) ⇌ succinate(2-) + glyoxylate in the intracellular. isocitrate glyoxylate-lyase (succinate-forming) (EC 4.1.3.1), encoded by YBT020_06290.
- H2O + acetyl-CoA(4-) + glyoxylate ⇌ H(+) + CoA + (S)-malate in the intracellular. acetyl-CoA:glyoxylate C-acetyltransferase (thioester-hydrolysing, carboxymethyl-forming) (EC 2.3.3.9, 4.1.3.2), encoded by YBT020_06285.
- H(+) + NADH(2-) + oxaloacetate ⇌ NAD(+) + (S)-malate in the intracellular. (S)-malate:NAD+ oxidoreductase (EC 1.1.1.299, 1.1.1.37, 1.1.1.38), encoded by YBT020_22580.
- formate + NAD(+) ⇌ NADH(2-) + CO(2) in the intracellular. Formate:NAD+ oxidoreductase (EC 1.2.1.2), encoded by YBT020_03215 or YBT020_17500.
- glycine + (6S)-5,6,7,8-tetrahydrofolate + NAD(+) ⇌ NADH(2-) + CO(2) + NH4(+) + (6R)-5,10-methylenetetrahydrofolate in the intracellular. glycine synthase (EC 1.4.4.2, 1.8.1.4, 2.1.2.10), encoded by YBT020_24780 or YBT020_20855.
- (6R)-5,10-methylenetetrahydrofolate + H2O + glycine ⇌ L-serine + (6S)-5,6,7,8-tetrahydrofolate in the intracellular. 5,10-Methylenetetrahydrofolate:glycine hydroxymethyltransferase (EC 2.1.2.1), encoded by YBT020_26505 or YBT020_20855.
- L-serine + glyoxylate ⇌ glycine + 3-hydroxypyruvate in the intracellular. L-Serine:glyoxylate aminotransferase (EC 2.6.1.45), encoded by YBT020_26505.
- H(+) + NADH(2-) + glyoxylate ⇌ glycolate + NAD(+) in the intracellular. Glycolate:NAD+ oxidoreductase (EC 1.1.1.26, 1.1.1.29, 1.1.1.79), encoded by YBT020_07130.
- hydrogen peroxide + glyoxylate ⇌ glycolate + dioxygen in the intracellular. Glycolate:oxygen 2-oxidoreductase (EC 1.1.3.-, 1.1.3.15), encoded by YBT020_07130.
- H2O + 2-phosphonatoglycolate(3-) ⇌ glycolate + phosphate in the intracellular. 2-Phosphoglycolate phosphohydrolase (EC 3.1.3.18), encoded by YBT020_01670 or YBT020_11375 or YBT020_11430.
- H(+) + NADPH + glyoxylate ⇌ glycolate + NADP(+) in the intracellular. glycolate:NADP+ oxidoreductase (EC 1.1.1.26, 1.1.1.79), encoded by YBT020_07130.
- AH2 + glyoxylate ⇌ glycolate + an oxidized electron acceptor in the intracellular. glycolate:acceptor 2-oxidoreductase (EC 1.1.99.14), encoded by YBT020_07130.
- H(+) + acetoacetyl-CoA(4-) + NADPH ⇌ (R)-3-hydroxybutanoyl-CoA(4-) + NADP(+) in the intracellular. (R)-3-Hydroxybutanoyl-CoA:NADP+ oxidoreductase (EC 1.1.1.36), encoded by YBT020_07230.
- 2 H2O + dioxygen ⇌ 2 hydrogen peroxide in the intracellular. hydrogen-peroxide:hydrogen-peroxide oxidoreductase (EC 1.11.1.21, 1.11.1.6), encoded by YBT020_04520 or YBT020_06435 or YBT020_15050.
- H(+) + L-glutamine zwitterion + ADP + phosphate ⇌ NH4(+) + ATP + L-glutamate in the intracellular. L-Glutamate:ammonia ligase (ADP-forming) (EC 6.3.1.2), encoded by YBT020_18140 or YBT020_02740 or YBT020_15605.
- formamide + H2O ⇌ NH4(+) + formate in the intracellular. Formamide amidohydrolase (EC 3.5.1.49), encoded by YBT020_19355.
- H(+) + L-kynurenine zwitterion + formate ⇌ N-formyl-L-kynurenine zwitterion + H2O in the intracellular. N-Formyl-L-kynurenine amidohydrolase (EC 3.5.1.9), encoded by YBT020_13760.
- H2O + cis-aconitate(3-) ⇌ citrate in the intracellular. citrate hydro-lyase (cis-aconitate-forming) (EC 4.2.1.3, 4.2.1.4), encoded by YBT020_17720.
- H2O + acetyl-CoA(4-) + oxaloacetate ⇌ H(+) + CoA + citrate in the intracellular. acetyl-CoA:oxaloacetate C-acetyltransferase (thioester-hydrolysing) (EC 2.3.3.1, 2.3.3.3, 4.1.3.7), encoded by YBT020_11940 or YBT020_22590.
- CoA + acetoacetyl-CoA(4-) ⇌ 2 acetyl-CoA(4-) in the intracellular. Acetyl-CoA:acetyl-CoA C-acetyltransferase (EC 2.3.1.16, 2.3.1.9), encoded by YBT020_17775 or YBT020_19800 or YBT020_26660.
- H(+) + 3-phospho-D-glycerate + ADP ⇌ D-glycerate + ATP in the intracellular. ATP:(R)-glycerate 3-phosphotransferase (EC 2.7.1.31), encoded by YBT020_00755.
- (R)-methylmalonyl-CoA(5-) ⇌ (S)-methylmalonyl-CoA(5-) in the intracellular. Methylmalonyl-CoA epimerase (EC 5.1.99.1), encoded by YBT020_25650.
- H(+) + (S)-methylmalonyl-CoA(5-) + ADP + phosphate ⇌ ATP + bicarbonate + propionyl-CoA(4-) in the intracellular. Propanoyl-CoA:carbon-dioxide ligase (ADP-forming) (EC 6.4.1.3), encoded by YBT020_25645.
- (2S)-ethylmalonyl-CoA ⇌ (S)-ethylmalonyl-CoA in the intracellular. (2S)-ethylmalonyl-CoA epimerase (EC 5.1.99.1), encoded by YBT020_25650.

Subsystem: Glyoxylate and dicarboxylate metabolism